One subsystem of Alcanivorax-pacificus (paromita98/RECONSTRUCTION-OF-GENOME-SCALE-METABOLIC-MODEL), a genome-scale metabolic model of Isoalcanivorax pacificus: 6 reactions and 6 genes.

- UDP-N-acetylglucosamine + HMA => UDP-3-O-(beta-hydroxymyristoyl)-N-acetylglucosamine + ACP in the cytosol. (R)-3-Hydroxytetradecanoly-[acyl-carrier-protein]:UDP-N-acetyl-glucosamine 3-O-(3-hydroxytetradecanoyl)transferase (EC 2.3.1.129), encoded by NZ_CP004387_1_2735761_2734994. KEGG R04567; MetaNetX MNXR105028.
- H2O + UDP-3-O-(beta-hydroxymyristoyl)-N-acetylglucosamine <=> Acetate + UDP-3-O-(beta-hydroxymyristoyl)-D-glucosamine in the cytosol. UDP-3-O-[(3R)-3-hydroxymyristoyl]-N-acetylglucosamine amidohydrolase (EC 3.5.1.108), encoded by NZ_CP004387_1_1030826_1031731. KEGG R04587; MetaNetX MNXR105110.
- UDP-3-O-(beta-hydroxymyristoyl)-D-glucosamine + HMA => H+ + UDP-2,3-bis(3-hydroxytetradecanoyl)glucosamine + ACP in the cytosol. (3R)-3-hydroxymyristoyl-[acyl-carrier protein]:UDP-3-O-[(3R)-3-hydroxymyristoyl]-alpha-D-glucosamine N-acetyltransferase (EC 2.3.1.191), encoded by NZ_CP004387_1_2737496_2736492. KEGG R04550; MetaNetX MNXR105007.
- H2O + UDP-2,3-bis(3-hydroxytetradecanoyl)glucosamine => 2 H+ + UMP + Lipid X in the cytosol. UDP-2,3-bis[(3R)-3-hydroxymyristoyl]-alpha-D-glucosamine 2,3-bis[(3R)-3-hydroxymyristoyl]-beta-D-glucosaminyl 1-phosphate phosphohydrolase (EC 3.6.1.54), encoded by NZ_CP004387_1_2202507_2203241. KEGG R04549; MetaNetX MNXR105170.
- UDP-2,3-bis(3-hydroxytetradecanoyl)glucosamine + Lipid X <=> UDP + Lipid A disaccharide in the cytosol. UDP-2,3-bis(3-hydroxytetradecanoyl)glucosamine:2,3-bis-(3-hydroxytetradecanoyl)-alpha-D-glucosaminyl-1-phosphate 2,3-bis(3-hydroxytetradecanoyl)-glucosaminyltransferase (EC 2.4.1.182), encoded by NZ_CP004387_1_2734985_2733843. KEGG R04606; MetaNetX MNXR101119.
- ATP + Lipid A disaccharide => H+ + ADP + Lipid IV(A) in the cytosol. ATP:2,3,2',3'-tetrakis(3-hydroxytetradecanoyl)-D-glucosaminyl-beta-D-1,6-glucosaminyl-alpha-phosphate 4-O'-phosphotransferase (EC 2.7.1.130), encoded by NZ_CP004387_1_2216830_2216066. KEGG R04657; MetaNetX MNXR104762.

Genes: NZ_CP004387_1_2202507_2203241, NZ_CP004387_1_1030826_1031731, NZ_CP004387_1_2734985_2733843, NZ_CP004387_1_2216830_2216066, NZ_CP004387_1_2737496_2736492, NZ_CP004387_1_2735761_2734994

Subsystem: lipid IVA biosynthesis (P. gingivalis)